Metabolite Repair in an organism or community that the file does not name
Subsystem of SRR9274600.asm1 (Gibbons-Lab/2021_microbiome_course_data), a genome-scale metabolic model of an organism or community that the file does not name. It holds 8 reactions and 2 genes.
The model file names no subsystems; reactions are grouped by the subsystem or pathway that their identifiers have in BiGG, VMH, KEGG or MetaCyc, so a group may be only a fragment of its pathway.

1. NADH hydratase (NADHHR)
   H2O + Nicotinamide adenine dinucleotide - reduced → (R)-NADHX  (cytosol)
   Genes: k141_193_5 (can also be spontaneous)

2. NADHX epimerase (NADHXE)
   Adenosine 5'-(3-{5-[(2S)-5-carbamoyl-2-hydroxy-3,4-dihydropyridin-1-yl]-5-deoxy-?-D-ribofuranosyl} dihydrogen diphosphate) ⇌ (R)-NADHX  (cytosol)
   Genes: k141_61_10

3. NADH hydratase (NADHHS)
   H2O + Nicotinamide adenine dinucleotide - reduced → Adenosine 5'-(3-{5-[(2S)-5-carbamoyl-2-hydroxy-3,4-dihydropyridin-1-yl]-5-deoxy-?-D-ribofuranosyl} dihydrogen diphosphate)  (cytosol)
   Genes: k141_193_5 (can also be spontaneous)

4. NADHX dehydratase (NADHXD)
   ADP + Adenosine 5'-(3-{5-[(2S)-5-carbamoyl-2-hydroxy-3,4-dihydropyridin-1-yl]-5-deoxy-?-D-ribofuranosyl} dihydrogen diphosphate) → AMP + H+ + Nicotinamide adenine dinucleotide - reduced + Phosphate  (cytosol)
   Genes: k141_61_10

5. NADPH hydratase (NADPHHR)
   H2O + Nicotinamide adenine dinucleotide phosphate - reduced → (R)-NADPHX  (cytosol)
   Genes: k141_193_5 (can also be spontaneous)

6. NADPHX epimerase (NADPHXE)
   (R)-NADPHX ⇌ (S)-NADPHX  (cytosol)
   Genes: k141_61_10

7. NADPHX dehydratase (NADPHXD)
   ADP + (S)-NADPHX → AMP + H+ + Nicotinamide adenine dinucleotide phosphate - reduced + Phosphate  (cytosol)
   Genes: k141_61_10

8. NADPH hydratase (NADPHHS)
   H2O + Nicotinamide adenine dinucleotide phosphate - reduced → (S)-NADPHX  (cytosol)
   Genes: k141_193_5 (can also be spontaneous)

Genes: k141_193_5, k141_61_10